Cardiolipin Biosynthesis CL(11:0/i-16:0/18:2(9Z,11Z)/i-21:0) (SMP0188218)

Organism: Homo sapiens
Category: Metabolite Pathway / Metabolic

Summary:
Cardiolipin (CL) is an important component of the inner mitochondrial membrane where it constitutes about 20% of the total lipid composition. It is essential for the optimal function of numerous enzymes that are involved in mitochondrial energy metabolism (Wikipedia). Cardiolipin biosynthesis occurs mainly in the mitochondria, but there also exists an alternative synthesis route for CDP-diacylglycerol that takes place in the endoplasmic reticulum. This second route may supplement this pathway. All membrane-localized enzymes are coloured dark green in the image. First, dihydroxyacetone phosphate (or glycerone phosphate) from glycolysis is used by the cytosolic enzyme glycerol-3-phosphate dehydrogenase [NAD(+)] to synthesize sn-glycerol 3-phosphate. Second, the mitochondrial outer membrane enzyme glycerol-3-phosphate acyltransferase esterifies an acyl-group to the sn-1 position of sn-glycerol 3-phosphate to form 1-acyl-sn-glycerol 3-phosphate (lysophosphatidic acid or LPA). Third, the enzyme 1-acyl-sn-glycerol-3-phosphate acyltransferase converts LPA into phosphatidic acid (PA or 1,2-diacyl-sn-glycerol 3-phosphate) by esterifying an acyl-group to the sn-2 position of the glycerol backbone. PA is then transferred to the inner mitochondrial membrane to continue cardiolipin synthesis. Fourth, magnesium-dependent phosphatidate cytidylyltransferase catalyzes the conversion of PA into CDP-diacylglycerol. Fifth, CDP-diacylglycerol--glycerol-3-phosphate 3-phosphatidyltransferase synthesizes phosphatidylglycerophosphate (PGP). Sixth, phosphatidylglycerophosphatase and protein-tyrosine phosphatase dephosphorylates PGP to form phosphatidylglycerol (PG). Last, cardiolipin synthase catalyzes the synthesis of cardiolipin by transferring a phosphatidyl group from a second CDP-diacylglycerol to PG. It requires a divalent metal cation cofactor.

Reactions among these elements:
1. Dihydroxyacetone phosphate + NADH => Glycerol 3-phosphate + NAD; catalyst: Glycerol-3-phosphate dehydrogenase [NAD(+)], cytoplasmic (GPD1)

Proteins:
Glycerol-3-phosphate dehydrogenase [NAD(+)], cytoplasmic (GPD1, P21695); 1-Acyl-sn-glycerol-3-phosphate acyltransferase epsilon (AGPAT5, Q9NUQ2); Phosphatidate cytidylyltransferase 2 (CDS2, O95674); CDP-diacylglycerol--glycerol-3-phosphate 3-phosphatidyltransferase, mitochondrial (PGS1, Q32NB8); Phosphatidylglycerophosphatase and protein-tyrosine phosphatase 1 (PTPMT1, Q8WUK0); Cardiolipin synthase (CRLS1, Q9UJA2); Glycerol-3-phosphate acyltransferase

Genes in the diagram:
GPAM

Metabolites:
CDP-DG(18:2(9Z,11Z)/i-21:0); Coenzyme A; Cytidine monophosphate; Cytidine triphosphate; Dihydroxyacetone phosphate; Glycerol 3-phosphate; Hydrogen Ion; Isohexadecanoyl-CoA; NAD; NADH; PG(16:0/16:0); Phosphate; Pyrophosphate; Undecanoyl-CoA; Water

References:
PMID 16678169, PMID 21173190, PMID 22409430, PMID 16460752, PMID 24549054, PMID 7772607, PMID 14702039, PMID 17974005